Cofactor and Prosthetic Group Biosynthesis in an organism or community that the file does not name
Subsystem of bin16.mdl (vicru93/Community-scale-metabolic-modelling-in-AD), a genome-scale metabolic model of an organism or community that the file does not name. It holds 5 reactions and 1 gene.
The model file names no subsystems; reactions are grouped by the subsystem or pathway that their identifiers have in BiGG, VMH, KEGG or MetaCyc, so a group may be only a fragment of its pathway.

1. S-adenosylmethione:2-demethylmenaquinone methyltransferase
   S-Adenosyl-L-methionine + 2-Demethylmenaquinone 8 => S-Adenosyl-homocysteine + H+ + Menaquinone 8  (cytosol)
   Genes: bin16_IDBA_re-assembly_contigs.fa_assembly.RAST.CDS.591

2. 2-octaprenyl-6-methoxyphenol hydroxylase (anaerobic)
   2-Octaprenyl-6-methoxyphenol + 3 H2O + 2 ATP + NAD => 2-Octaprenyl-6-methoxy-1,4-benzoquinol + NADH + 2 ADP + 2 Phosphate + 3 H+  (cytosol)

3. protoporphyrinogen oxidase (anaerobic), EC 1.3.3.4
   ProtoporphyrinogenIX + 3 Fumarate => Protoporphyrin + 3 Succinate  (cytosol)

4. 2-Octaprenyl-3-methyl-6-methoxy-1,4-benzoquinol hydroxylase (anaerobic)
   2-Octaprenyl3-methyl-6-methoxy- 1,4-benzoquinol + 3 H2O + 2 ATP + NAD => NADH + 2 ADP + 2 Phosphate + 3 H+ + 2-Octaprenyl-3-methyl-5-hydroxy-6-methoxy-1,4-benzoquinol  (cytosol)

5. 2-Octaprenylphenol hydroxylase (anaerobic)
   2-Octaprenylphenol + 3 H2O + 2 ATP + NAD => 2-Octaprenyl-6-hydroxyphenol + NADH + 2 ADP + 2 Phosphate + 3 H+  (cytosol)